A KEGG organism pathway
Organism: Chitinibacter fontanus (Prokaryotes > Bacteria > Betaproteobacteria > Chitinibacter)
Derived from the reference map by orthology, which does not show that the pathway is active here.
Only part of this genome's gene assignments is listed here.

## Reaction sequence 1 (genes listed for only part of it)
1. GTP => Formamidopyrimidine nucleoside triphosphate. GTP + H2O <=> Formamidopyrimidine nucleoside triphosphate (R00428, EC 3.5.4.16). Catalysed by GTP cyclohydrolase IA: HZU75_10285.
2. Formamidopyrimidine nucleoside triphosphate => 2,5-Diaminopyrimidine nucleoside triphosphate. Formamidopyrimidine nucleoside triphosphate + H2O <=> 2,5-Diaminopyrimidine nucleoside triphosphate + Formate (R05046, EC 3.5.4.16). Catalysed by GTP cyclohydrolase IA: HZU75_10285.
3. 2,5-Diaminopyrimidine nucleoside triphosphate <=> 2,5-Diamino-6-(5'-triphosphoryl-3',4'-trihydroxy-2'-oxopentyl)-amino-4-oxopyrimidine (R05048, EC 3.5.4.16). Catalysed by GTP cyclohydrolase IA: HZU75_10285.
4. 2,5-Diamino-6-(5'-triphosphoryl-3',4'-trihydroxy-2'-oxopentyl)-amino-4-oxopyrimidine => 7,8-Dihydroneopterin 3'-triphosphate. 7,8-Dihydroneopterin 3'-triphosphate + H2O <=> 2,5-Diamino-6-(5'-triphosphoryl-3',4'-trihydroxy-2'-oxopentyl)-amino-4-oxopyrimidine (R04639, EC 3.5.4.16). Catalysed by GTP cyclohydrolase IA: HZU75_10285.
5. 7,8-Dihydroneopterin 3'-triphosphate => Dihydroneopterin phosphate. 7,8-Dihydroneopterin 3'-triphosphate + H2O <=> Dihydroneopterin phosphate + Diphosphate (R04638, EC 3.6.1.67). Catalysed by dihydroneopterin triphosphate diphosphatase: nudB (HZU75_17220).
6. Dihydroneopterin phosphate => 7,8-Dihydroneopterin. Reaction R04621.
- Alternative to steps 5-6: 7,8-Dihydroneopterin 3'-triphosphate => 7,8-Dihydroneopterin. 7,8-Dihydroneopterin 3'-triphosphate + 3 H2O <=> 7,8-Dihydroneopterin + 3 Orthophosphate (R04620, EC 3.1.3.1). Catalysed by alkaline phosphatase: HZU75_03540, HZU75_03545; alkaline phosphatase D: HZU75_16315.
7. 7,8-Dihydroneopterin => 6-(Hydroxymethyl)-7,8-dihydropterin. 7,8-Dihydroneopterin <=> Glycolaldehyde + 6-(Hydroxymethyl)-7,8-dihydropterin (R03504, EC 4.1.2.25). Catalysed by 7,8-dihydroneopterin aldolase/epimerase/oxygenase: HZU75_11360.
8. 6-(Hydroxymethyl)-7,8-dihydropterin => 6-Hydroxymethyl-7,8-dihydropterin diphosphate. ATP + 6-(Hydroxymethyl)-7,8-dihydropterin <=> AMP + 6-Hydroxymethyl-7,8-dihydropterin diphosphate (R03503, EC 2.7.6.3). Catalysed by 2-amino-4-hydroxy-6-hydroxymethyldihydropteridine diphosphokinase: folK (HZU75_11205).
9. From the product of step 7: 6-(Hydroxymethyl)-7,8-dihydropterin => Dihydropteroate. 6-(Hydroxymethyl)-7,8-dihydropterin + 4-Aminobenzoate <=> Dihydropteroate + H2O (R03066, EC 2.5.1.15). Catalysed by dihydropteroate synthase: folP (HZU75_11460).
10. From the product of step 8: 6-Hydroxymethyl-7,8-dihydropterin diphosphate => Dihydropteroate. 6-Hydroxymethyl-7,8-dihydropterin diphosphate + 4-Aminobenzoate <=> Diphosphate + Dihydropteroate (R03067, EC 2.5.1.15). Catalysed by dihydropteroate synthase: folP.
11. Dihydropteroate => Dihydrofolate. ATP + Dihydropteroate + L-Glutamate <=> ADP + Orthophosphate + Dihydrofolate (R02237, EC 6.3.2.12, 6.3.2.17). Catalysed by dihydrofolate synthase / folylpolyglutamate synthase: folC (HZU75_16055).
12. Dihydrofolate <=> Tetrahydrofolate. Tetrahydrofolate + NAD+ <=> Dihydrofolate + NADH + H+ (R00936, EC 1.5.1.3). Catalysed by dihydrofolate reductase: HZU75_00495. Alternatively: Tetrahydrofolate + NADP+ <=> Dihydrofolate + NADPH + H+ (R00939, EC 1.5.1.3). Catalysed by dihydrofolate reductase: HZU75_00495.

## Reaction sequence 2 (genes listed for only part of it)
1. L-Glutamate => L-Glutamyl-tRNA(Glu). tRNA(Glu) + L-Glutamate + ATP <=> L-Glutamyl-tRNA(Glu) + Diphosphate + AMP (R05578, EC 6.1.1.17). Catalysed by glutamyl-tRNA synthetase: gltX (HZU75_03265).
2. L-Glutamyl-tRNA(Glu) => (S)-4-Amino-5-oxopentanoate. Reaction R04109.
3. (S)-4-Amino-5-oxopentanoate => 5-Aminolevulinate. 5-Aminolevulinate <=> (S)-4-Amino-5-oxopentanoate (R02272, EC 5.4.3.8). Catalysed by glutamate-1-semialdehyde 2,1-aminomutase: hemL (HZU75_07820).
4. 5-Aminolevulinate => Porphobilinogen. 2 5-Aminolevulinate <=> Porphobilinogen + 2 H2O (R00036, EC 4.2.1.24). Catalysed by porphobilinogen synthase: hemB (HZU75_09660).
5. Porphobilinogen => Hydroxymethylbilane. 4 Porphobilinogen + H2O <=> Hydroxymethylbilane + 4 Ammonia (R00084, EC 2.5.1.61). Catalysed by hydroxymethylbilane synthase: hemC (HZU75_07640).
6. Hydroxymethylbilane => Uroporphyrinogen III. Hydroxymethylbilane <=> Uroporphyrinogen III + H2O (R03165, EC 4.2.1.75). Catalysed by uroporphyrinogen-III synthase: HZU75_07645.
7. Uroporphyrinogen III => Coproporphyrinogen III. Reaction R03197.
8. Coproporphyrinogen III => Protoporphyrinogen IX. Coproporphyrinogen III + Oxygen <=> Protoporphyrinogen IX + 2 CO2 + 2 H2O (R03220, EC 1.3.3.3). Catalysed by coproporphyrinogen III oxidase: hemF (HZU75_10195). Alternatively: Coproporphyrinogen III + 2 S-Adenosyl-L-methionine <=> Protoporphyrinogen IX + 2 CO2 + 2 L-Methionine + 2 5'-Deoxyadenosine (R06895, EC 1.3.98.3). Catalysed by oxygen-independent coproporphyrinogen III oxidase: hemN (HZU75_17020).
9. Protoporphyrinogen IX => Protoporphyrin. Reaction R03222 or R09489 or R12605.
10. Protoporphyrin => Heme. Reaction R00310.

## Reaction sequence 3 (genes listed for only part of it)
1. Chorismate <=> 4-Hydroxybenzoate. Reaction R01302.
2. 4-Hydroxybenzoate + all-trans-Polyprenyl diphosphate => 4-Hydroxy-3-polyprenylbenzoate. all-trans-Polyprenyl diphosphate + 4-Hydroxybenzoate <=> 4-Hydroxy-3-polyprenylbenzoate + Diphosphate (R05000, EC 2.5.1.39). Catalysed by 4-hydroxybenzoate polyprenyltransferase: ubiA (HZU75_01830).
3. 4-Hydroxy-3-polyprenylbenzoate => 2-Polyprenylphenol. 2-Polyprenylphenol + CO2 <=> 4-Hydroxy-3-polyprenylbenzoate (R04985, EC 4.1.1.98). Catalysed by 4-hydroxy-3-polyprenylbenzoate decarboxylase: ubiD (HZU75_01925); flavin prenyltransferase: HZU75_02330.
4. 2-Polyprenylphenol => 2-Polyprenyl-6-hydroxyphenol. Reaction R08768.
5. 2-Polyprenyl-6-hydroxyphenol => 2-Polyprenyl-6-methoxyphenol. 2-Polyprenyl-6-hydroxyphenol + S-Adenosyl-L-methionine <=> 2-Polyprenyl-6-methoxyphenol + S-Adenosyl-L-homocysteine (R08769, EC 2.1.1.222). Catalysed by 2-polyprenyl-6-hydroxyphenyl methylase / 3-demethylubiquinone-9 3-methyltransferase: ubiG (HZU75_01175).
6. 2-Polyprenyl-6-methoxyphenol => 2-Methoxy-6-all-trans-polyprenyl-1,4-benzoquinol. Reaction R12658.
7. 2-Methoxy-6-all-trans-polyprenyl-1,4-benzoquinol => 5-Methoxy-2-methyl-3-(all-trans-polyprenyl)benzene-1,4-diol. S-Adenosyl-L-methionine + 2-Methoxy-6-all-trans-polyprenyl-1,4-benzoquinol <=> S-Adenosyl-L-homocysteine + 5-Methoxy-2-methyl-3-(all-trans-polyprenyl)benzene-1,4-diol (R09737, EC 2.1.1.201). Catalysed by demethylmenaquinone methyltransferase / 2-methoxy-6-polyprenyl-1,4-benzoquinol methylase: ubiE (HZU75_05445).
8. 5-Methoxy-2-methyl-3-(all-trans-polyprenyl)benzene-1,4-diol => 3-Demethylubiquinol. 5-Methoxy-2-methyl-3-(all-trans-polyprenyl)benzene-1,4-diol + Reduced acceptor + Oxygen <=> 3-Demethylubiquinol + Acceptor + H2O (R12067, EC 1.14.99.60). Catalysed by 3-demethoxyubiquinol 3-hydroxylase: coq7 (HZU75_12065).
9. 3-Demethylubiquinol => Ubiquinol. S-Adenosyl-L-methionine + 3-Demethylubiquinol <=> S-Adenosyl-L-homocysteine + Ubiquinol (R12657, EC 2.1.1.64). Catalysed by 2-polyprenyl-6-hydroxyphenyl methylase / 3-demethylubiquinone-9 3-methyltransferase: ubiG.

## Reaction sequence 4 (genes listed for only part of it)
1. Cob(II)yrinate a,c diamide => Adenosyl cobyrinate a,c diamide. 2 ATP + 2 Cob(II)yrinate a,c diamide + [Reduced NADPH---hemoprotein reductase] <=> 2 Triphosphate + 2 Adenosyl cobyrinate a,c diamide + [Oxidized NADPH---hemoprotein reductase] (R12184, EC 2.5.1.17). Catalysed by cob(I)alamin adenosyltransferase: cobO (HZU75_15555).
2. Adenosyl cobyrinate a,c diamide => Adenosyl cobyrinate hexaamide. Adenosyl cobyrinate a,c diamide + 4 L-Glutamine + 4 ATP + 4 H2O <=> Adenosyl cobyrinate hexaamide + 4 L-Glutamate + 4 Orthophosphate + 4 ADP (R05225, EC 6.3.5.10). Catalysed by adenosylcobyric acid synthase: HZU75_01995.
3. Adenosyl cobyrinate hexaamide => Adenosyl cobinamide. ATP + Adenosyl cobyrinate hexaamide + (R)-1-Aminopropan-2-ol <=> ADP + Orthophosphate + Adenosyl cobinamide (R07302, EC 6.3.1.10). Catalysed by cobalamin biosynthesis protein CobC: HZU75_15545; adenosylcobinamide-phosphate synthase: HZU75_14135.
4. Adenosyl cobinamide => Adenosyl cobinamide phosphate. Reaction R05221 or R06558.
- Alternative to steps 3-4: Adenosyl cobyrinate hexaamide => Adenosyl cobinamide phosphate. Adenosyl cobyrinate hexaamide + D-1-Aminopropan-2-ol O-phosphate + ATP <=> Adenosyl cobinamide phosphate + ADP + Orthophosphate (R06529, EC 6.3.1.10). Catalysed by cobalamin biosynthesis protein CobC: HZU75_15545; adenosylcobinamide-phosphate synthase: HZU75_14135.
5. Adenosyl cobinamide phosphate => Adenosine-GDP-cobinamide. Reaction R05222.
6. New starting compound: Dimethylbenzimidazole => N1-(5-Phospho-alpha-D-ribosyl)-5,6-dimethylbenzimidazole. Nicotinate D-ribonucleotide + Dimethylbenzimidazole <=> Nicotinate + N1-(5-Phospho-alpha-D-ribosyl)-5,6-dimethylbenzimidazole + H+ (R04148, EC 2.4.2.21). Catalysed by nicotinate-nucleotide--dimethylbenzimidazole phosphoribosyltransferase: cobT (HZU75_09550).
7. N1-(5-Phospho-alpha-D-ribosyl)-5,6-dimethylbenzimidazole => alpha-Ribazole. Reaction R04594.
8. Adenosine-GDP-cobinamide + alpha-Ribazole => Cobamide coenzyme. Cobamide coenzyme + GMP <=> Adenosine-GDP-cobinamide + alpha-Ribazole (R05223, EC 2.7.8.26). Catalysed by adenosylcobinamide-GDP ribazoletransferase: cobS (HZU75_09540).

## Reaction sequence 5 (genes listed for only part of it)
1. Malonyl-[acyl-carrier protein] => Malonyl-[acp] methyl ester. S-Adenosyl-L-methionine + Malonyl-[acyl-carrier protein] <=> S-Adenosyl-L-homocysteine + Malonyl-[acp] methyl ester (R09543, EC 2.1.1.197). Catalysed by malonyl-CoA O-methyltransferase: bioC (HZU75_00390).
2. Malonyl-[acp] methyl ester => 3-Ketoglutaryl-[acp] methyl ester. Reaction R10115.
3. 3-Ketoglutaryl-[acp] methyl ester => 3-Hydroxyglutaryl-[acp] methyl ester. 3-Ketoglutaryl-[acp] methyl ester + NADPH + H+ <=> 3-Hydroxyglutaryl-[acp] methyl ester + NADP+ (R10116, EC 1.1.1.100). Catalysed by 3-oxoacyl-[acyl-carrier protein] reductase: fabG (HZU75_11280), fabG (HZU75_12600), fabG (HZU75_13585).
4. 3-Hydroxyglutaryl-[acp] methyl ester => Enoylglutaryl-[acp] methyl ester. 3-Hydroxyglutaryl-[acp] methyl ester <=> Enoylglutaryl-[acp] methyl ester + H2O (R10117, EC 4.2.1.59). Catalysed by 3-hydroxyacyl-[acyl-carrier-protein] dehydratase: fabZ (HZU75_00185).
5. Enoylglutaryl-[acp] methyl ester => Glutaryl-[acp] methyl ester. Reaction R10118.
6. Glutaryl-[acp] methyl ester => 3-Ketopimeloyl-[acp] methyl ester. Reaction R10119.
7. 3-Ketopimeloyl-[acp] methyl ester => 3-Hydroxypimeloyl-[acp] methyl ester. 3-Ketopimeloyl-[acp] methyl ester + NADPH + H+ <=> 3-Hydroxypimeloyl-[acp] methyl ester + NADP+ (R10120, EC 1.1.1.100). Catalysed by 3-oxoacyl-[acyl-carrier protein] reductase: fabG.
8. 3-Hydroxypimeloyl-[acp] methyl ester => Enoylpimeloyl-[acp] methyl ester. 3-Hydroxypimeloyl-[acp] methyl ester <=> Enoylpimeloyl-[acp] methyl ester + H2O (R10121, EC 4.2.1.59). Catalysed by 3-hydroxyacyl-[acyl-carrier-protein] dehydratase: fabZ.
9. Enoylpimeloyl-[acp] methyl ester => Pimeloyl-[acyl-carrier protein] methyl ester. Reaction R10122.
10. Pimeloyl-[acyl-carrier protein] methyl ester => Pimeloyl-[acyl-carrier protein]. Pimeloyl-[acyl-carrier protein] methyl ester + H2O <=> Pimeloyl-[acyl-carrier protein] + Methanol (R09725, EC 3.1.1.85). Catalysed by pimeloyl-[acyl-carrier protein] methyl ester esterase: bioH (HZU75_02005).

## Reaction sequence 6
1. UMP <=> UDP. ATP + UMP <=> ADP + UDP (R00158, EC 2.7.4.22). Catalysed by uridylate kinase: HZU75_00230.
2. UDP <=> UTP. ATP + UDP <=> ADP + UTP (R00156, EC 2.7.4.6). Catalysed by nucleoside-diphosphate kinase: ndk (HZU75_15325).
3. UTP => CTP. ATP + UTP + Ammonia <=> ADP + Orthophosphate + CTP (R00571, EC 6.3.4.2). Catalysed by CTP synthase: HZU75_16360. Alternatively: ATP + UTP + L-Glutamine + H2O <=> ADP + Orthophosphate + CTP + L-Glutamate (R00573, EC 6.3.4.2). Catalysed by CTP synthase: HZU75_16360.
4. CTP <=> CDP. ATP + CDP <=> ADP + CTP (R00570, EC 2.7.4.6). Catalysed by nucleoside-diphosphate kinase: ndk.

## Reaction sequence 7
1. GTP => (8S)-3',8-Cyclo-7,8-dihydroguanosine 5'-triphosphate. GTP + S-Adenosyl-L-methionine + Reduced acceptor <=> (8S)-3',8-Cyclo-7,8-dihydroguanosine 5'-triphosphate + 5'-Deoxyadenosine + L-Methionine + Acceptor (R09394, EC 4.1.99.22). Catalysed by GTP 3',8-cyclase: moaA (HZU75_11860).
2. (8S)-3',8-Cyclo-7,8-dihydroguanosine 5'-triphosphate => Precursor Z. (8S)-3',8-Cyclo-7,8-dihydroguanosine 5'-triphosphate + H2O <=> Precursor Z + Diphosphate (R11372, EC 4.6.1.17). Catalysed by cyclic pyranopterin monophosphate synthase: moaC (HZU75_09710).
3. Precursor Z => Molybdopterin. Precursor Z + 2 Thiocarboxy-[sulfur-carrier protein] <=> Molybdopterin + 2 Sulfur-carrier protein (R09395, EC 2.8.1.12). Catalysed by molybdopterin synthase catalytic subunit: HZU75_11880.
4. Molybdopterin => Adenylated molybdopterin. ATP + Molybdopterin <=> Diphosphate + Adenylated molybdopterin (R09726, EC 2.7.7.75). Catalysed by molybdopterin adenylyltransferase: mog (HZU75_00865).
5. Adenylated molybdopterin => Molybdoenzyme molybdenum cofactor. Adenylated molybdopterin + Molybdate <=> Molybdoenzyme molybdenum cofactor + AMP + H2O (R09735, EC 2.10.1.1). Catalysed by molybdopterin molybdotransferase: HZU75_11870.

## Reaction sequence 8 (genes listed for only part of it)
1. Pimeloyl-[acyl-carrier protein] => 8-Amino-7-oxononanoate. Pimeloyl-[acyl-carrier protein] + L-Alanine <=> 8-Amino-7-oxononanoate + Acyl-carrier protein + CO2 (R10124, EC 2.3.1.47). Catalysed by 8-amino-7-oxononanoate synthase: bioF (HZU75_02015).
2. New starting compound: Pimeloyl-CoA => 8-Amino-7-oxononanoate. Pimeloyl-CoA + L-Alanine <=> 8-Amino-7-oxononanoate + CoA + CO2 (R03210, EC 2.3.1.47). Catalysed by 8-amino-7-oxononanoate synthase: bioF.
3. 8-Amino-7-oxononanoate => 7,8-Diaminononanoate. Reaction R03231.
4. 7,8-Diaminononanoate => Dethiobiotin. ATP + 7,8-Diaminononanoate + CO2 <=> ADP + Orthophosphate + Dethiobiotin (R03182, EC 6.3.3.3). Catalysed by dethiobiotin synthetase: bioD (HZU75_00395).
5. Dethiobiotin => Biotin. Dethiobiotin + Sulfur donor + 2 S-Adenosyl-L-methionine + 2 e- + 2 H+ <=> Biotin + 2 L-Methionine + 2 5'-Deoxyadenosine (R01078, EC 2.8.1.6). Catalysed by biotin synthase: bioB (HZU75_00075).

## Reaction sequence 9
1. Octanoyl-[acp] => [Lipoyl-carrier protein E2]-N6-octanoyl-L-lysine. Octanoyl-[acp] + Lipoyl-carrier protein E2 <=> [Lipoyl-carrier protein E2]-N6-octanoyl-L-lysine + Acyl-carrier protein (R12427, EC 2.3.1.181). Catalysed by lipoyl(octanoyl) transferase: lipB (HZU75_04955).
2. [Lipoyl-carrier protein E2]-N6-octanoyl-L-lysine => Enzyme N6-(dihydrolipoyl)lysine. [Lipoyl-carrier protein E2]-N6-octanoyl-L-lysine + [Fe-S] cluster scaffold protein carrying a [4Fe-4S]2+ cluster + 2 S-Adenosyl-L-methionine + 2 Reduced [2Fe-2S] ferredoxin + 8 H+ <=> Enzyme N6-(dihydrolipoyl)lysine + [Fe-S] cluster scaffold protein + 2 Hydrogen sulfide + 4 Fe2+ + 2 L-Methionine + 2 5'-Deoxyadenosine + 2 Oxidized [2Fe-2S] ferredoxin (R12423, EC 2.8.1.8). Catalysed by lipoyl synthase: lipA (HZU75_04950).
3. From the substrate of step 1: Octanoyl-[acp] => [Glycine cleavage system H]-N6-octanoyl-L-lysine. Octanoyl-[acp] + Glycine cleavage system H <=> [Glycine cleavage system H]-N6-octanoyl-L-lysine + Acyl-carrier protein (R12428, EC 2.3.1.181). Catalysed by lipoyl(octanoyl) transferase: lipB.
4. [Glycine cleavage system H]-N6-octanoyl-L-lysine => Dihydrolipoylprotein. [Glycine cleavage system H]-N6-octanoyl-L-lysine + [Fe-S] cluster scaffold protein carrying a [4Fe-4S]2+ cluster + 2 S-Adenosyl-L-methionine + 2 Reduced [2Fe-2S] ferredoxin + 8 H+ <=> Dihydrolipoylprotein + [Fe-S] cluster scaffold protein + 2 Hydrogen sulfide + 4 Fe2+ + 2 L-Methionine + 2 5'-Deoxyadenosine + 2 Oxidized [2Fe-2S] ferredoxin (R12424, EC 2.8.1.8). Catalysed by lipoyl synthase: lipA.

## Reaction sequence 10 (genes listed for only part of it)
1. IMP => N6-(1,2-Dicarboxyethyl)-AMP. Reaction R01135.
2. N6-(1,2-Dicarboxyethyl)-AMP => AMP. N6-(1,2-Dicarboxyethyl)-AMP <=> Fumarate + AMP (R01083, EC 4.3.2.2). Catalysed by adenylosuccinate lyase: purB (HZU75_12325).
3. AMP => ADP. ATP + AMP <=> 2 ADP (R00127, EC 2.7.4.3). Catalysed by adenylate kinase: adk (HZU75_12380).
4. ADP => ATP. ATP + NDP <=> ADP + Nucleoside triphosphate (R00331, EC 2.7.4.6). Catalysed by nucleoside-diphosphate kinase: ndk.

## Reaction sequence 11 (genes listed for only part of it)
1. Pantothenate => D-4'-Phosphopantothenate. Reaction R03018.
2. D-4'-Phosphopantothenate => (R)-4'-Phosphopantothenoyl-L-cysteine. CTP + D-4'-Phosphopantothenate + L-Cysteine <=> CMP + Diphosphate + (R)-4'-Phosphopantothenoyl-L-cysteine (R04231, EC 6.3.2.5). Catalysed by phosphopantothenoylcysteine decarboxylase / phosphopantothenate---cysteine ligase: coaBC (HZU75_14960).
3. (R)-4'-Phosphopantothenoyl-L-cysteine => Pantetheine 4'-phosphate. (R)-4'-Phosphopantothenoyl-L-cysteine <=> Pantetheine 4'-phosphate + CO2 (R03269, EC 4.1.1.36). Catalysed by phosphopantothenoylcysteine decarboxylase / phosphopantothenate---cysteine ligase: coaBC.
4. Pantetheine 4'-phosphate => Dephospho-CoA. ATP + Pantetheine 4'-phosphate <=> Diphosphate + Dephospho-CoA (R03035, EC 2.7.7.3). Catalysed by pantetheine-phosphate adenylyltransferase: coaD (HZU75_12250).
5. Dephospho-CoA => CoA. Reaction R00130.

## Reaction sequence 12
1. L-Glutamate => gamma-L-Glutamyl-L-cysteine. ATP + L-Glutamate + L-Cysteine <=> ADP + Orthophosphate + gamma-L-Glutamyl-L-cysteine (R00894, EC 6.3.2.2). Catalysed by glutamate---cysteine ligase: gshA (HZU75_08610).
2. gamma-L-Glutamyl-L-cysteine => Glutathione. ATP + gamma-L-Glutamyl-L-cysteine + Glycine <=> ADP + Orthophosphate + Glutathione (R00497, EC 6.3.2.3). Catalysed by glutathione synthase: gshB (HZU75_08605).

## Reaction sequence 13 (genes listed for only part of it)
1. GTP => 2,5-Diamino-6-(5-phospho-D-ribosylamino)pyrimidin-4(3H)-one. GTP + 4 H2O <=> Formate + 2,5-Diamino-6-(5-phospho-D-ribosylamino)pyrimidin-4(3H)-one + 2 Orthophosphate (R00425, EC 3.5.4.25). Catalysed by GTP cyclohydrolase II: ribA (HZU75_03735); 3,4-dihydroxy 2-butanone 4-phosphate synthase / GTP cyclohydrolase II: ribB (HZU75_16710).
2. 2,5-Diamino-6-(5-phospho-D-ribosylamino)pyrimidin-4(3H)-one => 5-Amino-6-(5'-phosphoribosylamino)uracil. 2,5-Diamino-6-(5-phospho-D-ribosylamino)pyrimidin-4(3H)-one + H2O <=> 5-Amino-6-(5'-phosphoribosylamino)uracil + Ammonia (R03459, EC 3.5.4.26). Catalysed by diaminohydroxyphosphoribosylaminopyrimidine deaminase / 5-amino-6-(5-phosphoribosylamino)uracil reductase: ribD (HZU75_16725).
3. 5-Amino-6-(5'-phosphoribosylamino)uracil => 5-Amino-6-(5'-phospho-D-ribitylamino)uracil. 5-Amino-6-(5'-phospho-D-ribitylamino)uracil + NADP+ <=> 5-Amino-6-(5'-phosphoribosylamino)uracil + NADPH + H+ (R03458, EC 1.1.1.193). Catalysed by diaminohydroxyphosphoribosylaminopyrimidine deaminase / 5-amino-6-(5-phosphoribosylamino)uracil reductase: ribD.
4. 5-Amino-6-(5'-phospho-D-ribitylamino)uracil => 5-Amino-6-(1-D-ribitylamino)uracil. Reaction R07280.
5. New starting compound: D-Ribulose 5-phosphate => L-3,4-Dihydroxybutan-2-one 4-phosphate. D-Ribulose 5-phosphate <=> L-3,4-Dihydroxybutan-2-one 4-phosphate + Formate (R07281, EC 4.1.99.12). Catalysed by 3,4-dihydroxy 2-butanone 4-phosphate synthase: ribB (HZU75_13265); 3,4-dihydroxy 2-butanone 4-phosphate synthase / GTP cyclohydrolase II: ribB.
6. 5-Amino-6-(1-D-ribitylamino)uracil + L-3,4-Dihydroxybutan-2-one 4-phosphate => 6,7-Dimethyl-8-(D-ribityl)lumazine. 5-Amino-6-(1-D-ribitylamino)uracil + L-3,4-Dihydroxybutan-2-one 4-phosphate <=> 6,7-Dimethyl-8-(D-ribityl)lumazine + 2 H2O + Orthophosphate (R04457, EC 2.5.1.78). Catalysed by 6,7-dimethyl-8-ribityllumazine synthase: HZU75_16705.
7. 6,7-Dimethyl-8-(D-ribityl)lumazine => Riboflavin. 2 6,7-Dimethyl-8-(D-ribityl)lumazine <=> Riboflavin + 5-Amino-6-(1-D-ribitylamino)uracil (R00066, EC 2.5.1.9). Catalysed by riboflavin synthase: HZU75_16715.
8. Riboflavin => FMN. ATP + Riboflavin <=> ADP + FMN (R00549, EC 2.7.1.26). Catalysed by riboflavin kinase / FMN adenylyltransferase: HZU75_16175.
9. FMN => FAD. ATP + FMN <=> Diphosphate + FAD (R00161, EC 2.7.7.2). Catalysed by riboflavin kinase / FMN adenylyltransferase: HZU75_16175.

## Reaction sequence 14 (genes listed for only part of it)
1. L-Glutamyl-tRNA(Glu) => (S)-4-Amino-5-oxopentanoate. Reaction R04109.
2. (S)-4-Amino-5-oxopentanoate => 5-Aminolevulinate. Reaction R02272 (hemL), as in step 3 of reaction sequence 2.
3. 5-Aminolevulinate => Porphobilinogen. Reaction R00036 (hemB), as in step 4 of reaction sequence 2.
4. Porphobilinogen => Hydroxymethylbilane. Reaction R00084 (hemC), as in step 5 of reaction sequence 2.
5. Hydroxymethylbilane => Uroporphyrinogen III. Reaction R03165 (HZU75_07645), as in step 6 of reaction sequence 2.
6. Uroporphyrinogen III => Precorrin 2. 2 S-Adenosyl-L-methionine + Uroporphyrinogen III <=> 2 S-Adenosyl-L-homocysteine + Precorrin 2 (R03194, EC 2.1.1.107). Catalysed by uroporphyrin-III C-methyltransferase / precorrin-2 dehydrogenase / sirohydrochlorin ferrochelatase: cobA (HZU75_14375).
7. Precorrin 2 => Sirohydrochlorin. Precorrin 2 + NAD+ <=> Sirohydrochlorin + NADH + H+ (R03947, EC 1.3.1.76). Catalysed by uroporphyrin-III C-methyltransferase / precorrin-2 dehydrogenase / sirohydrochlorin ferrochelatase: cobA.
8. Sirohydrochlorin => Siroheme. Siroheme + 2 H+ <=> Fe2+ + Sirohydrochlorin (R02864, EC 4.99.1.4). Catalysed by uroporphyrin-III C-methyltransferase / precorrin-2 dehydrogenase / sirohydrochlorin ferrochelatase: cobA.

## Reaction sequence 15 (genes listed for only part of it)
1. D-Erythrose 4-phosphate <=> 4-Phospho-D-erythronate. Reaction R01825.
2. 4-Phospho-D-erythronate <=> 2-Oxo-3-hydroxy-4-phosphobutanoate. Reaction R04210.
3. 2-Oxo-3-hydroxy-4-phosphobutanoate <=> O-Phospho-4-hydroxy-L-threonine. O-Phospho-4-hydroxy-L-threonine + 2-Oxoglutarate <=> 2-Oxo-3-hydroxy-4-phosphobutanoate + L-Glutamate (R05085, EC 2.6.1.52). Catalysed by phosphoserine aminotransferase: serC (HZU75_14895).
4. O-Phospho-4-hydroxy-L-threonine => 2-Amino-3-oxo-4-phosphonooxybutyrate. O-Phospho-4-hydroxy-L-threonine + NAD+ <=> 2-Amino-3-oxo-4-phosphonooxybutyrate + NADH + H+ (R05681, EC 1.1.1.262). Catalysed by 4-hydroxythreonine-4-phosphate dehydrogenase: pdxA (HZU75_11020).
5. 2-Amino-3-oxo-4-phosphonooxybutyrate => 3-Amino-2-oxopropyl phosphate. 2-Amino-3-oxo-4-phosphonooxybutyrate <=> 3-Amino-2-oxopropyl phosphate + CO2 (R07406, EC 1.1.1.262). Catalysed by 4-hydroxythreonine-4-phosphate dehydrogenase: pdxA.
6. 3-Amino-2-oxopropyl phosphate => Pyridoxine phosphate. 3-Amino-2-oxopropyl phosphate + 1-Deoxy-D-xylulose 5-phosphate <=> Pyridoxine phosphate + Orthophosphate + 2 H2O (R05838, EC 2.6.99.2). Catalysed by pyridoxine 5-phosphate synthase: pdxJ (HZU75_00885).
7. Pyridoxine phosphate => Pyridoxal phosphate. Reaction R00278.

## Reaction sequence 16 (genes listed for only part of it)
1. Tetrahydrofolate => 5,10-Methylenetetrahydrofolate. 5,10-Methylenetetrahydrofolate + Glycine + H2O <=> Tetrahydrofolate + L-Serine (R00945, EC 2.1.2.1). Catalysed by glycine hydroxymethyltransferase: HZU75_16735.
2. 5,10-Methylenetetrahydrofolate <=> 5,10-Methenyltetrahydrofolate. 5,10-Methylenetetrahydrofolate + NADP+ <=> 5,10-Methenyltetrahydrofolate + NADPH (R01220, EC 1.5.1.5). Catalysed by methylenetetrahydrofolate dehydrogenase (NADP+) / methenyltetrahydrofolate cyclohydrolase: folD (HZU75_04465).
3. 5,10-Methenyltetrahydrofolate <=> 10-Formyltetrahydrofolate. 5,10-Methenyltetrahydrofolate + H2O <=> 10-Formyltetrahydrofolate + H+ (R01655, EC 3.5.4.9). Catalysed by methylenetetrahydrofolate dehydrogenase (NADP+) / methenyltetrahydrofolate cyclohydrolase: folD.
4. 10-Formyltetrahydrofolate => Tetrahydrofolate. Reaction R00943.

## Reaction sequence 17 (genes listed for only part of it)
1. L-Aspartate => Iminoaspartate. L-Aspartate + Oxygen <=> Iminoaspartate + Hydrogen peroxide (R00481, EC 1.4.3.16). Catalysed by L-aspartate oxidase: nadB (HZU75_00950).
2. Iminoaspartate => Quinolinate. Quinolinate + 2 H2O + Orthophosphate <=> Iminoaspartate + Glycerone phosphate (R04292, EC 2.5.1.72). Catalysed by quinolinate synthase: nadA (HZU75_03975).
3. Quinolinate => Nicotinate D-ribonucleotide. Reaction R03348.
4. Nicotinate D-ribonucleotide => Deamino-NAD+. ATP + Nicotinate D-ribonucleotide <=> Diphosphate + Deamino-NAD+ (R03005, EC 2.7.7.18). Catalysed by nicotinate-nucleotide adenylyltransferase: nadD (HZU75_05875).
5. Deamino-NAD+ => NAD+. Reaction R00189 or R00257.

## Reaction sequence 18 (genes listed for only part of it)
1. L-Valine <=> 3-Methyl-2-oxobutanoic acid. L-Valine + 2-Oxoglutarate <=> 3-Methyl-2-oxobutanoic acid + L-Glutamate (R01214, EC 2.6.1.42). Catalysed by branched-chain amino acid aminotransferase: HZU75_03205.
2. 3-Methyl-2-oxobutanoic acid => 2-Dehydropantoate. 5,10-Methylenetetrahydrofolate + 3-Methyl-2-oxobutanoic acid + H2O <=> Tetrahydrofolate + 2-Dehydropantoate (R01226, EC 2.1.2.11). Catalysed by 3-methyl-2-oxobutanoate hydroxymethyltransferase: panB (HZU75_11210).
3. 2-Dehydropantoate => (R)-Pantoate. Reaction R02472.
4. New starting compound: L-Aspartate => beta-Alanine. L-Aspartate <=> beta-Alanine + CO2 (R00489, EC 4.1.1.11). Catalysed by aspartate 1-decarboxylase: HZU75_10120.
5. (R)-Pantoate + beta-Alanine => Pantothenate. Reaction R02473.

## Reaction sequence 19 (genes listed for only part of it)
1. Glycine + NAD+ => ADP-5-ethyl-4-methylthiazole-2-carboxylate. Reaction R12026.
2. ADP-5-ethyl-4-methylthiazole-2-carboxylate => 2-(2-Carboxy-4-methylthiazol-5-yl)ethyl phosphate. Reaction R10711.
3. New starting compound: Aminoimidazole ribotide => 4-Amino-2-methyl-5-(phosphooxymethyl)pyrimidine. Aminoimidazole ribotide + S-Adenosyl-L-methionine <=> 4-Amino-2-methyl-5-(phosphooxymethyl)pyrimidine + 5'-Deoxyadenosine + L-Methionine + Formate + CO (R03472, EC 4.1.99.17). Catalysed by phosphomethylpyrimidine synthase: thiC (HZU75_02610).
4. 4-Amino-2-methyl-5-(phosphooxymethyl)pyrimidine => 4-Amino-5-hydroxymethyl-2-methylpyrimidine diphosphate. Reaction R04509.
5. 4-Amino-5-hydroxymethyl-2-methylpyrimidine diphosphate + 2-(2-Carboxy-4-methylthiazol-5-yl)ethyl phosphate => Thiamin monophosphate. 4-Amino-5-hydroxymethyl-2-methylpyrimidine diphosphate + 2-(2-Carboxy-4-methylthiazol-5-yl)ethyl phosphate <=> Thiamin monophosphate + Diphosphate + CO2 (R10712, EC 2.5.1.3). Catalysed by thiamine-phosphate pyrophosphorylase: thiE (HZU75_00830).
6. Thiamin monophosphate => Thiamin diphosphate. ATP + Thiamin monophosphate <=> ADP + Thiamin diphosphate (R00617, EC 2.7.4.16). Catalysed by thiamine-monophosphate kinase: thiL (HZU75_16695).

## Further reactions
- 1-Deoxy-D-xylulose 5-phosphate + Iminoglycine + Thiocarboxy-[sulfur-carrier protein] => 2-[(2R,5Z)-2-Carboxy-4-methylthiazol-5(2H)-ylidene]ethyl phosphate. 1-Deoxy-D-xylulose 5-phosphate + Iminoglycine + Thiocarboxy-[sulfur-carrier protein] <=> 2-[(2R,5Z)-2-Carboxy-4-methylthiazol-5(2H)-ylidene]ethyl phosphate + Sulfur-carrier protein + 2 H2O (R10247, EC 2.8.1.10). Catalysed by thiazole synthase: HZU75_03490.
- Demethylmenaquinol => Menaquinol. Demethylmenaquinol + S-Adenosyl-L-methionine <=> Menaquinol + S-Adenosyl-L-homocysteine (R09736, EC 2.1.1.163). Catalysed by demethylmenaquinone methyltransferase / 2-methoxy-6-polyprenyl-1,4-benzoquinol methylase: ubiE.
- D-Glucose 1-phosphate => UDP-glucose. UTP + D-Glucose 1-phosphate <=> Diphosphate + UDP-glucose (R00289, EC 2.7.7.9). Catalysed by UTP--glucose-1-phosphate uridylyltransferase: galU (HZU75_14995).
- UDP-glucose => UDP-glucuronate. UDP-glucose + H2O + 2 NAD+ <=> UDP-glucuronate + 2 NADH + 2 H+ (R00286, EC 1.1.1.22). Catalysed by UDPglucose 6-dehydrogenase: HZU75_14045.
- Thiamin monophosphate => Thiamine. Thiamin monophosphate + H2O <=> Thiamine + Orthophosphate (R02135, EC 3.1.3.1). Catalysed by alkaline phosphatase: HZU75_03540, HZU75_03545.
- L-Glutamine => Carbamoyl phosphate. 2 ATP + L-Glutamine + HCO3- + H2O <=> 2 ADP + Orthophosphate + L-Glutamate + Carbamoyl phosphate (R00575, EC 6.3.5.5). Catalysed by carbamoyl-phosphate synthase large subunit: carB (HZU75_11430); carbamoyl-phosphate synthase small subunit: carA (HZU75_11420).
- Carbamoyl phosphate => N-Carbamoyl-L-aspartate. Carbamoyl phosphate + L-Aspartate <=> Orthophosphate + N-Carbamoyl-L-aspartate (R01397, EC 2.1.3.2). Catalysed by aspartate carbamoyltransferase catalytic subunit: HZU75_11160.
- N-Carbamoyl-L-aspartate => (S)-Dihydroorotate. (S)-Dihydroorotate + H2O <=> N-Carbamoyl-L-aspartate (R01993, EC 3.5.2.3). Catalysed by dihydroorotase: HZU75_11165.
- (S)-Dihydroorotate => Orotate. (S)-Dihydroorotate + Fumarate <=> Orotate + Succinate (R01867, EC 1.3.98.1). Catalysed by dihydroorotate dehydrogenase (fumarate): HZU75_00840.
- (S)-Dihydroorotate => Orotate. (S)-Dihydroorotate + Quinone <=> Orotate + Hydroquinone (R01868, EC 1.3.5.2). Catalysed by dihydroorotate dehydrogenase: HZU75_04460.
- Orotate + 5-Phospho-alpha-D-ribose 1-diphosphate => Orotidine 5'-phosphate. Orotidine 5'-phosphate + Diphosphate <=> Orotate + 5-Phospho-alpha-D-ribose 1-diphosphate (R01870, EC 2.4.2.10). Catalysed by orotate phosphoribosyltransferase: pyrE (HZU75_07300).
- Futalosine => Dehypoxanthine futalosine. Futalosine + H2O <=> Dehypoxanthine futalosine + Hypoxanthine (R08587, EC 3.2.2.26). Catalysed by futalosine hydrolase: HZU75_09255.
- 8-Amino-7-(carboxyamino)nonanoate => Dethiobiotin. 8-Amino-7-(carboxyamino)nonanoate + ATP <=> Dethiobiotin + ADP + Orthophosphate (R12934, EC 6.3.3.3). Catalysed by dethiobiotin synthetase: bioD.
- 4-Amino-4-deoxychorismate => 4-Aminobenzoate. 4-Amino-4-deoxychorismate <=> 4-Aminobenzoate + Pyruvate (R05553, EC 4.1.3.38). Catalysed by 4-amino-4-deoxychorismate lyase: pabC (HZU75_03285).
- Phylloquinone => Phylloquinol. Phylloquinone + NADH + H+ <=> Phylloquinol + NAD+ (R03816, EC 1.6.5.2). Catalysed by NAD(P)H dehydrogenase (quinone): wrbA (HZU75_10735).
- Heme => Heme O. Heme + H2O + trans,trans-Farnesyl diphosphate <=> Heme O + Diphosphate (R07411, EC 2.5.1.141). Catalysed by heme o synthase: HZU75_07445.
- GTP => 7,8-Dihydroneopterin 3'-triphosphate. GTP + H2O <=> 7,8-Dihydroneopterin 3'-triphosphate + Formate (R00424, EC 3.5.4.16). Catalysed by GTP cyclohydrolase IA: HZU75_10285.
- 7,8-Dihydroneopterin 3'-triphosphate => 6-Pyruvoyltetrahydropterin. 7,8-Dihydroneopterin 3'-triphosphate <=> 6-Pyruvoyltetrahydropterin + Triphosphate (R04286, EC 4.2.3.12). Catalysed by 6-pyruvoyltetrahydropterin/6-carboxytetrahydropterin synthase: HZU75_05515.
- 4-Methyl-5-(2-phosphooxyethyl)thiazole + 4-Amino-5-hydroxymethyl-2-methylpyrimidine diphosphate => Thiamin monophosphate. 4-Amino-5-hydroxymethyl-2-methylpyrimidine diphosphate + 4-Methyl-5-(2-phosphooxyethyl)thiazole <=> Diphosphate + Thiamin monophosphate (R03223, EC 2.5.1.3). Catalysed by thiamine-phosphate pyrophosphorylase: thiE.
- Menaquinone => Menaquinol. Menaquinone + H+ + NADH <=> Menaquinol + NAD+ (R02964, EC 1.6.5.2). Catalysed by NAD(P)H dehydrogenase (quinone): wrbA.
- Dihydrofolate <=> Folate. Dihydrofolate + NAD+ <=> Folate + NADH + H+ (R02235, EC 1.5.1.3). Catalysed by dihydrofolate reductase: HZU75_00495.
- Folate => Tetrahydrofolate. Tetrahydrofolate + 2 NAD+ <=> Folate + 2 NADH + 2 H+ (R00937, EC 1.5.1.3). Catalysed by dihydrofolate reductase: HZU75_00495.
- Tetrahydrofolate <=> THF-L-glutamate. ATP + Tetrahydrofolate + L-Glutamate <=> ADP + Orthophosphate + THF-L-glutamate (R00942, EC 6.3.2.17). Catalysed by dihydrofolate synthase / folylpolyglutamate synthase: folC.
- Folate => Tetrahydrofolate. Tetrahydrofolate + 2 NADP+ <=> Folate + 2 NADPH + 2 H+ (R00940, EC 1.5.1.3). Catalysed by dihydrofolate reductase: HZU75_00495.
- Dihydrofolate <=> Folate. Dihydrofolate + NADP+ <=> Folate + NADPH + H+ (R02236, EC 1.5.1.3). Catalysed by dihydrofolate reductase: HZU75_00495.
- 5-(2-Hydroxyethyl)-4-methylthiazole => 4-Methyl-5-(2-phosphooxyethyl)thiazole. ATP + 5-(2-Hydroxyethyl)-4-methylthiazole <=> ADP + 4-Methyl-5-(2-phosphooxyethyl)thiazole (R04448, EC 2.7.1.50). Catalysed by hydroxyethylthiazole kinase: thiM (HZU75_00835).
- Enzyme N6-(dihydrolipoyl)lysine <=> Enzyme N6-(lipoyl)lysine. Enzyme N6-(dihydrolipoyl)lysine + NAD+ <=> Enzyme N6-(lipoyl)lysine + NADH + H+ (R07618, EC 1.8.1.4). Catalysed by dihydrolipoyl dehydrogenase: lpdA (HZU75_01385), lpdA (HZU75_03680).
- L-Methionine => S-Adenosyl-L-methionine. Orthophosphate + Diphosphate + S-Adenosyl-L-methionine <=> ATP + L-Methionine + H2O (R00177, EC 2.5.1.6). Catalysed by S-adenosylmethionine synthetase: HZU75_06650.
- Cob(I)alamin => Cobamide coenzyme. ATP + Cob(I)alamin <=> Triphosphate + Cobamide coenzyme (R01492, EC 2.5.1.17). Catalysed by cob(I)alamin adenosyltransferase: cobO.
- Biopterin => Tetrahydrobiopterin. Tetrahydrobiopterin + 2 NADP+ <=> Biopterin + 2 NADPH + 2 H+ (R01812, EC 1.5.1.33). Catalysed by pteridine reductase: HZU75_05770.
- L-Cysteine => [Enzyme]-S-sulfanylcysteine. [Enzyme]-cysteine + L-Cysteine <=> [Enzyme]-S-sulfanylcysteine + L-Alanine (R07460, EC 2.8.1.7). Catalysed by cysteine desulfurase: HZU75_12835.
- Biopterin => 7,8-Dihydrobiopterin. 7,8-Dihydrobiopterin + NADP+ <=> Biopterin + NADPH + H+ (R12644, EC 1.5.1.33). Catalysed by pteridine reductase: HZU75_05770.
- 7,8-Dihydrobiopterin => Tetrahydrobiopterin. Tetrahydrobiopterin + NADP+ <=> 7,8-Dihydrobiopterin + NADPH + H+ (R11765, EC 1.5.1.3, 1.5.1.33). Catalysed by dihydrofolate reductase: HZU75_00495; pteridine reductase: HZU75_05770.
- THF-polyglutamate <=> THF-polyglutamate. ATP + THF-polyglutamate(n) + L-Glutamate <=> ADP + Orthophosphate + THF-polyglutamate(n+1) (R04241, EC 6.3.2.17). Catalysed by dihydrofolate synthase / folylpolyglutamate synthase: folC.

This pathway is Biosynthesis of cofactors - Chitinibacter fontanus.
KEGG pathway cfon01240
Class: Pathway map

## Modules complete in this genome
- Tetrahydrofolate biosynthesis, GTP => THF (M00126)
- Adenine ribonucleotide biosynthesis, IMP => ADP,ATP (M00049)
- Pyrimidine ribonucleotide biosynthesis, UMP => UDP/UTP,CDP/CTP (M00052)
- Ubiquinone biosynthesis, prokaryotes, chorismate (+ polyprenyl-PP) => ubiquinol (M00117)
- Glutathione biosynthesis, glutamate => glutathione (M00118)
- Coenzyme A biosynthesis, pantothenate => CoA (M00120)
- Heme biosynthesis, plants and bacteria, glutamate => heme (M00121)
- Cobalamin biosynthesis, cobyrinate a,c-diamide => cobalamin (M00122)
- Biotin biosynthesis, pimeloyl-ACP/CoA => biotin (M00123)
- Pimeloyl-ACP biosynthesis, BioC-BioH pathway, malonyl-ACP => pimeloyl-ACP (M00572)
- Lipoic acid biosynthesis, plants and bacteria, octanoyl-ACP => dihydrolipoyl-E2/H (M00881)
- Molybdenum cofactor biosynthesis, GTP => molybdenum cofactor (M00880)
